filtered-Reactions.tbl (DriesClose/Validation-PaRMMoSaHN): genome-scale metabolic model of an organism or community that the file does not name (continued)
- sucrose degradation VII (sucrose 3-dehydrogenase): 3, 1
- sucrose degradation I (sucrose phosphotransferase): 3, 1
- CMP-legionaminate biosynthesis I: 3, 2
- PWY3O-1743: 3, 2
- glucosylglycerol biosynthesis: 3, 2
- L-cysteine biosynthesis IX (Trichomonas vaginalis): 3, 3
- reductive acetyl coenzyme A pathway I (homoacetogenic bacteria): 3, 2
- formate assimilation into 5,10-methylenetetrahydrofolate: 3, 2
- LWP-GS: 3, 2
- uracil degradation I (reductive): 3, 1
- thymine degradation: 3, 1
- aliphatic glucosinolate biosynthesis, side chain elongation cycle: 3, 1
- D-glucosaminate degradation: 3, 1
- N-acetyl-D-galactosamine degradation: 3, 2
- D-galactosamine and N-acetyl-D-galactosamine degradation: 3, 2
- L-valine degradation III (oxidative Stickland reaction): 3, 1
- PWY-8184: 3, 1
- L-leucine degradation V (oxidative Stickland reaction): 3, 1
- L-leucine degradation IV (Stickland reaction): 3, 1
- L-alanine biosynthesis I: 3, 1
- methylerythritol phosphate pathway I: 3, 4
- methylerythritol phosphate pathway II: 3, 4
- L-lysine degradation I: 3, 1
- L-lysine degradation X: 3, 1
- L-threonine biosynthesis: 3, 2
- stellatic acid biosynthesis: 3, 1
- L-tyrosine biosynthesis II: 3, 3
- L-tyrosine biosynthesis III: 3, 3
- D-galactarate degradation I: 3, 3
- D-glucarate degradation I: 3, 3
- suberin monomers biosynthesis: 3, 1
- chlorogenic acid biosynthesis I: 3, 1
- curcuminoid biosynthesis: 3, 1
- coumarins biosynthesis (engineered): 3, 1
- avenanthramide biosynthesis: 3, 1
- glucose degradation (oxidative): 3, 2
- choline biosynthesis I: 3, 1
- phosphatidylcholine biosynthesis III: 3, 1
- phosphatidylcholine biosynthesis IV: 3, 1
- pyrimidine deoxyribonucleotide phosphorylation: 3, 3
- 1,2-propanediol biosynthesis from lactate (engineered): 3, 6
- methylglyoxal degradation V: 3, 4
- dTDP-4-O-demethyl-beta-L-noviose biosynthesis: 3, 2
- dTDP-L-daunosamine biosynthesis: 3, 2
- dTDP-sibirosamine biosynthesis: 3, 2
- allantoin degradation to ureidoglycolate I (urea producing): 3, 1
- allantoin degradation to ureidoglycolate II (ammonia producing): 3, 1
- amygdalin and prunasin degradation: 3, 1
- C20 prostanoid biosynthesis: 3, 4
- cyanide detoxification I: 3, 1
- cyanide degradation: 3, 1
- phosphopantothenate biosynthesis II: 3, 1
- heme b biosynthesis IV (Gram-positive bacteria): 3, 1
- tetrahydromethanopterin biosynthesis: 3, 2
- thiazole component of thiamine diphosphate biosynthesis II: 3, 6
- thiazole component of thiamine diphosphate biosynthesis I: 3, 6
- THIAZOLE-SYN-GS1: 3, 6
- L-ascorbate biosynthesis VI (engineered pathway): 3, 3
- menaquinol-7 biosynthesis: 3, 1
- menaquinol-10 biosynthesis: 3, 1
- menaquinol-11 biosynthesis: 3, 1
- menaquinol-12 biosynthesis: 3, 1
- menaquinol-13 biosynthesis: 3, 1
- menaquinol-8 biosynthesis: 3, 1
- menaquinol-9 biosynthesis: 3, 1
- menaquinol-6 biosynthesis: 3, 1
- menaquinol-4 biosynthesis I: 3, 1
- thioredoxin pathway: 3, 1
- biotin-carboxyl carrier protein assembly: 3, 4
- NADH to cytochrome bd oxidase electron transfer II: 3, 5
- glutathione-glutaredoxin redox reactions: 3, 0
- pyruvate to cytochrome bd oxidase electron transfer: 3, 4
- lychnose and isolychnose biosynthesis: 2, 1
- stellariose and mediose biosynthesis: 2, 1
- oleandomycin activation/inactivation: 2, 18
- PWY2B4Q-9: 2, 18
- PWY-8421: 2, 18
- PWY-8422: 2, 18
- PWY-8423: 2, 18
- arsenate detoxification III (mycothiol): 2, 28
- arsenate detoxification II: 2, 28
- roxarsone degradation I: 2, 28
- PI-ABC-TRANS: 2, 22
- NA-F0F1ATPSYN: 2, 18
- C4 photosynthetic carbon assimilation cycle, NADP-ME type: 2, 1
- NAD biosynthesis from 2-amino-3-carboxymuconate semialdehyde: 2, 1
- NAD biosynthesis III (from nicotinamide): 2, 1
- NAD salvage pathway IV (from nicotinamide riboside): 2, 1
- flavin biosynthesis IV (mammalian): 2, 1
- L-methionine degradation I (to L-homocysteine): 2, 1
- 2'-deoxymugineic acid phytosiderophore biosynthesis: 2, 1
- S-adenosyl-L-methionine biosynthesis: 2, 1
- SO4ASSIM-PWY2: 2, 1
- reductive monocarboxylic acid cycle: 2, 1
- L-carnitine degradation III: 2, 2
- L-malate degradation II: 2, 2
- gentisate degradation II: 2, 3
- methylgallate degradation: 2, 1
- protocatechuate degradation I (meta-cleavage pathway): 2, 1
- hypoglycin biosynthesis: 2, 3
- lactate fermentation to acetate, CO2 and hydrogen (Desulfovibrionales): 2, 3
- methanogenesis from acetate: 2, 3
- gallate degradation III (anaerobic): 2, 3
- acetate and ATP formation from acetyl-CoA I: 2, 3
- sulfoacetaldehyde degradation I: 2, 3
- pyruvate fermentation to acetate II: 2, 3
- sulfolactate degradation II: 2, 3
- L-glutamate degradation V (via hydroxyglutarate): 2, 2
- pyruvate fermentation to butanoate: 2, 2
- acetoacetate degradation (to acetyl CoA): 2, 2
- glutaryl-CoA degradation: 2, 2
- pyruvate fermentation to acetone: 2, 2
- ketolysis: 2, 2
- pyruvate fermentation to hexanol (engineered): 2, 2
- isopropanol biosynthesis (engineered): 2, 2
- 2-methylpropene degradation: 2, 2
- methyl tert-butyl ether degradation: 2, 2
- L-glutamine degradation I: 2, 2
- L-glutamate biosynthesis I: 2, 2
- L-alanine degradation II (to D-lactate): 2, 1
- L-arabinose degradation III: 2, 2
- D-xylose degradation III: 2, 2
- D-xylose degradation V: 2, 2
- ethylene biosynthesis III (microbes): 2, 2
- purine nucleobases degradation I (anaerobic): 2, 3
- incomplete reductive TCA cycle: 2, 1
- L-lysine degradation V: 2, 3
- 3-dehydroquinate biosynthesis II (archaea): 2, 2
- spermidine biosynthesis II: 2, 2
- grixazone biosynthesis: 2, 2
- L-methionine biosynthesis IV: 2, 2
- cremeomycin biosynthesis: 2, 2
- PWY-6559-2: 2, 2
- L-asparagine biosynthesis I: 2, 1
- CMP phosphorylation: 2, 2
- 5,6-dimethylbenzimidazole biosynthesis I (aerobic): 2, 2
- L-ornithine degradation II (Stickland reaction): 2, 3
- PWY-8187: 2, 3
- L-serine biosynthesis II: 2, 1
- N-3-oxalyl-L-2,3-diaminopropanoate biosynthesis: 2, 3
- thiamine salvage III: 2, 0
- (S)-reticuline biosynthesis I: 2, 3
- L-tryptophan degradation VIII (to tryptophol): 2, 3
- L-tyrosine degradation II: 2, 3
- 4-hydroxybenzoate biosynthesis I (eukaryotes): 2, 3
- 4-hydroxyphenylpyruvate biosynthesis: 2, 3
- L-tyrosine degradation IV (to 4-methylphenol): 2, 3
- atromentin biosynthesis: 2, 3
- L-tyrosine degradation V (Stickland reaction): 2, 3
- indole-3-acetate biosynthesis VI (bacteria): 2, 3
- L-tryptophan degradation IV (via indole-3-lactate): 2, 3
- L-tyrosine degradation I: 2, 3
- PWY-8017-2: 2, 3
- L-histidine degradation V: 2, 4
- pyruvate fermentation to lactate: 2, 4
- mannitol degradation I: 2, 1
- fructose 2,6-bisphosphate biosynthesis: 2, 1
- chitin degradation I (archaea): 2, 1
- D-mannose degradation I: 2, 1
- mannitol biosynthesis: 2, 1
- beta-(1,4)-mannan degradation: 2, 1
- beta-1,4-D-mannosyl-N-acetyl-D-glucosamine degradation: 2, 1
- urea degradation I: 2, 1
- pyruvate fermentation to propanoate I: 2, 1
- 2-methylcitrate cycle I: 2, 2
- 2-methylcitrate cycle II: 2, 2
- glycine biosynthesis I: 2, 1
- glycine betaine degradation II (mammalian): 2, 1
- acridone alkaloid biosynthesis: 2, 3
- 4-hydroxy-2(1H)-quinolone biosynthesis: 2, 3
- glycerol degradation V: 2, 5
- phospholipid remodeling (phosphatidylethanolamine, yeast): 2, 2
- phosphatidylcholine resynthesis via glycerophosphocholine: 2, 2
- PRPP biosynthesis: 2, 2
- ribose phosphorylation: 2, 1
- D-galactonate degradation: 2, 1
- lactose and galactose degradation I: 2, 10
- pyrimidine ribonucleosides salvage III: 2, 1
- canavanine biosynthesis: 2, 2
- putrescine degradation I: 2, 1
- formaldehyde oxidation VII (THF pathway): 2, 1
- Rapoport-Luebering glycolytic shunt: 2, 1
- alginate degradation: 2, 1
- 2-deoxy-D-glucose 6-phosphate degradation: 2, 1
- trehalose biosynthesis IV: 2, 3
- xylitol degradation: 2, 2
- tetrahydrofolate salvage from 5,10-methenyltetrahydrofolate: 2, 2
- trans, trans-farnesyl diphosphate biosynthesis: 2, 1
- 4-aminobenzoate biosynthesis: 2, 4
- 3-dehydroquinate biosynthesis I: 2, 3
- L-lyxose degradation: 2, 1
- capsaicin biosynthesis: 2, 1
- scopoletin biosynthesis: 2, 1
- phenylpropanoids methylation (ice plant): 2, 1
- methyl phomopsenoate biosynthesis: 2, 1
- fructose degradation: 2, 2
- N-acetylneuraminate and N-acetylmannosamine degradation I: 2, 1
- dTDP-D-forosamine biosynthesis: 2, 2
- dTDP-D-desosamine biosynthesis: 2, 2
- dTDP-3-acetamido-alpha-D-fucose biosynthesis: 2, 2
- dTDP-D-olivose, dTDP-D-oliose and dTDP-D-mycarose biosynthesis: 2, 2
- dTDP-L-olivose biosynthesis: 2, 2
- dTDP-L-mycarose biosynthesis: 2, 2
- dTDP-L-megosamine biosynthesis: 2, 2
- dTDP-D-beta-fucofuranose biosynthesis: 2, 2
- dTDP-N-acetylthomosamine biosynthesis: 2, 2
- dTDP-N-acetylviosamine biosynthesis: 2, 2
- dTDP-3-acetamido-3,6-dideoxy-alpha-D-glucose biosynthesis: 2, 2
- dTDP-6-deoxy-alpha-D-allose biosynthesis: 2, 2
- dTDP-alpha-D-mycaminose biosynthesis: 2, 2
- dTDP-beta-L-4-epi-vancosamine biosynthesis: 2, 2
- dTDP-beta-L-digitoxose biosynthesis: 2, 2
- dTDP-D-ravidosamine and dTDP-4-acetyl-D-ravidosamine biosynthesis: 2, 2
- glycerol degradation III: 2, 1
- heme degradation I: 2, 1
- coenzyme A biosynthesis III (archaea): 2, 2
- L-arginine degradation IX (arginine:pyruvate transaminase pathway): 2, 5
- 3,8-divinyl-chlorophyllide a biosynthesis II (anaerobic): 2, 0
- 3,8-divinyl-chlorophyllide a biosynthesis III (aerobic, light independent): 2, 0
- heme b biosynthesis V (aerobic): 2, 0
- heme b biosynthesis II (oxygen-independent): 2, 0
- 3,8-divinyl-chlorophyllide a biosynthesis I (aerobic, light-dependent): 2, 0
- heme b biosynthesis I (aerobic): 2, 0
- thiamine diphosphate biosynthesis II (Bacillus): 2, 1
- thiamine diphosphate biosynthesis I (E. coli): 2, 1
- phytate degradation I: 2, 4
- hydroxymethylpyrimidine salvage: 2, 1
- 6-hydroxymethyl-dihydropterin diphosphate biosynthesis II (Methanocaldococcus): 2, 1
- 6-hydroxymethyl-dihydropterin diphosphate biosynthesis V (Pyrococcus): 2, 1
- morphine biosynthesis: 2, 4
- L-rhamnose degradation II: 2, 1
- L-rhamnose degradation III: 2, 1
- phytosterol biosynthesis (plants): 2, 1
- 24-epi-campesterol, fucosterol, and clionasterol biosynthesis (diatoms): 2, 1
- ergosterol biosynthesis I: 2, 1
- 4-toluenesulfonate degradation I: 2, 2
- formaldehyde oxidation III (mycothiol-dependent): 2, 0
- formaldehyde oxidation V (bacillithiol-dependent): 2, 0
- mycothiol oxidation: 2, 1
- formaldehyde oxidation II (glutathione-dependent): 2, 1
- protein S-nitrosylation and denitrosylation: 2, 1
- vitamin E biosynthesis (tocopherols): 2, 1
- vitamin E biosynthesis (tocotrienols): 2, 1
- candicidin biosynthesis: 2, 2
- lipoate biosynthesis and incorporation II: 2, 1
- lipoate salvage I: 2, 1
- lipoate salvage II: 2, 1
- succinate to cytochrome bd oxidase electron transfer: 2, 2
- glycogen biosynthesis II (from UDP-D-Glucose): 2, 1
- L-alanine biosynthesis III: 2, 3
- molybdopterin biosynthesis: 2, 3
- [2Fe-2S] iron-sulfur cluster biosynthesis: 2, 3
- tRNA-uridine 2-thiolation and selenation (bacteria): 2, 3
- bis(guanylyl molybdopterin) cofactor sulfurylation: 2, 3
- cytidylyl molybdenum cofactor sulfurylation: 2, 3
- L-glutamate biosynthesis IV: 1, 2
- L-glutamine degradation II: 1, 2
- cyanate degradation: 1, 0
- CO2 fixation into oxaloacetate (anaplerotic): 1, 0
- guadinomine B biosynthesis: 1, 1
- adenine and adenosine salvage VI: 1, 0
- acetyl-CoA biosynthesis II (NADP-dependent pyruvate dehydrogenase): 1, 1
- D-malate degradation: 1, 1
- L-glutamate biosynthesis III: 1, 2
- L-alanine degradation III: 1, 1
- L-alanine biosynthesis II: 1, 1
- PWY-8189: 1, 1
- trans-4-hydroxy-L-proline degradation II: 1, 1
- D-arabinose degradation III: 1, 1
- D-galacturonate degradation II: 1, 1
- D-galactarate degradation II: 1, 1
- D-glucarate degradation II: 1, 1
- D-glucuronate degradation II: 1, 1
- L-lyxonate degradation: 1, 1
- oxalate degradation IV: 1, 1
- superoxide radicals degradation: 1, 1
- UDP-alpha-D-glucose biosynthesis I: 1, 1
- glycine degradation (Stickland reaction): 1, 2
- glycine betaine biosynthesis IV (from glycine): 1, 1
- glycine biosynthesis III: 1, 2
- L-alanine degradation I: 1, 1
- ansatrienin biosynthesis: 1, 1
- PWY-8072: 1, 1
- L-asparagine degradation I: 1, 1
- PWY-8402: 1, 1
- roseoflavin biosynthesis: 1, 1
- PWY4: 1, 1
- D-cycloserine biosynthesis: 1, 1
- vancomycin resistance I: 1, 0
- PWY-8274: 1, 0
- jadomycin biosynthesis: 1, 2
- L-cysteine degradation II: 1, 3
- phenylacetate degradation I (aerobic): 1, 2
- benzoyl-CoA degradation I (aerobic): 1, 2
- 3-oxoadipate degradation: 1, 2
- 4-methylcatechol degradation (ortho cleavage): 1, 2
- adipate biosynthesis: 1, 2
- adipate degradation: 1, 2
- phosphatidate biosynthesis (yeast): 1, 1
- L-cysteine degradation III: 1, 3
- L-cysteine biosynthesis VIII (Thermococcus kodakarensis): 1, 2
- PWY-8359: 1, 1
- pyrimidine nucleobases salvage I: 1, 2
- prenylated FMNH2 biosynthesis: 1, 1
- type IV lipoteichoic acid biosynthesis (S. pneumoniae): 1, 1
- cell-surface glycoconjugate-linked phosphocholine biosynthesis: 1, 1
- glycerol degradation II: 1, 1
- L-glucose degradation: 1, 0
- 2-deoxy-D-ribose degradation I: 1, 1
- galactitol degradation: 1, 1
- D-tagatose degradation: 1, 1
- aldoxime degradation: 1, 1
- CMP-2-keto-3-deoxy-D-glycero-D-galacto-nononate biosynthesis: 1, 1
- L-citrulline degradation: 1, 2
- S-methyl-5'-thioadenosine degradation IV: 1, 1
- S-methyl-5'-thioadenosine degradation I: 1, 1
- aminopropanol phosphate biosynthesis II: 1, 1
- L-threonine degradation III (to methylglyoxal): 1, 1
- L-threonine degradation II: 1, 1
- UDP-beta-L-arabinose biosynthesis I (from UDP-alpha-D-xylose): 1, 1
- methylamine degradation II: 1, 1
- myo-inositol degradation I: 1, 1
- D-arabitol degradation: 1, 1
- L-histidine degradation III: 1, 1
- geranyl diphosphate biosynthesis: 1, 1
- (3S)-linalool biosynthesis: 1, 1
- linalool biosynthesis I: 1, 1
- ipsdienol biosynthesis: 1, 1
- viridicatumtoxin biosynthesis: 1, 1
- (3R)-linalool biosynthesis: 1, 1
- taurine degradation III: 1, 1
- vitamin B6 degradation: 1, 1
- bacilysin biosynthesis: 1, 1
- chloramphenicol biosynthesis: 1, 4
- salicylate biosynthesis I: 1, 1
- 2,3-dihydroxybenzoate biosynthesis: 1, 1
- salicylate biosynthesis II: 1, 1
- 3-dimethylallyl-4-hydroxybenzoate biosynthesis: 1, 1
- L-idonate degradation: 1, 1
- D-gluconate degradation: 1, 1
- sorbitol biosynthesis II: 1, 1
- L-lysine degradation XI (mammalian): 1, 2
- L-lysine degradation II (L-pipecolate pathway): 1, 2
- ferrichrome A biosynthesis: 1, 1
- geranylgeranyl diphosphate biosynthesis: 1, 1
- fusicoccin A biosynthesis: 1, 1
- plaunotol biosynthesis: 1, 1
- paspaline biosynthesis: 1, 1
- brassicicene C biosynthesis: 1, 1
- ophiobolin F biosynthesis: 1, 1
- mevalonate degradation: 1, 1
- base-degraded thiamine salvage: 1, 1
- flavonoid biosynthesis: 1, 0
- xanthohumol biosynthesis: 1, 0
- chlorogenic acid biosynthesis II: 1, 0
- phaselate biosynthesis: 1, 0
- ferulate degradation: 1, 0
- caffeoylglucarate biosynthesis: 1, 0
- 6-gingerol analog biosynthesis (engineered): 1, 0
- umbelliferone biosynthesis: 1, 0
- 4-coumarate degradation (anaerobic): 1, 0
- naringenin biosynthesis (engineered): 1, 0
- hydroxycinnamate sugar acid ester biosynthesis: 1, 0
- Amaryllidacea alkaloids biosynthesis: 1, 0
- flavonoid di-C-glucosylation: 1, 0
- 4-coumarate degradation (aerobic): 1, 0
- trans-caffeate degradation (aerobic): 1, 0
- L-lysine degradation IV: 1, 1
- L-lysine degradation III: 1, 1
- DIBOA-glucoside biosynthesis: 1, 2
- (S,S)-butanediol degradation: 1, 2
- (S,S)-butanediol biosynthesis: 1, 2
- D-xylose degradation IV: 1, 1
- D-xylose degradation VI: 1, 1
- phosphopantothenate biosynthesis III (archaebacteria): 1, 1
- L-arabinose degradation IV: 1, 1
- L-arabinose degradation V: 1, 1
- menthol biosynthesis: 1, 1
- phenylmercury acetate degradation: 1, 3
- L-ascorbate biosynthesis III: 1, 2
- 2-keto-L-gulonate biosynthesis: 1, 2
- D-altritol and galactitol degradation: 1, 2
- (R,R)-butanediol degradation: 1, 1
- (R,R)-butanediol biosynthesis: 1, 1
- 5-hydroxymethylfurfural degradation: 1, 1
- furfural degradation: 1, 1
- gallate biosynthesis: 1, 1
- quinate degradation I: 1, 1
- beta-pyrazole-1-ylalanine biosynthesis: 1, 2
- L-arginine degradation VIII (arginine oxidase pathway): 1, 3
- L-arginine degradation XII: 1, 3
- biotin biosynthesis from 8-amino-7-oxononanoate I: 1, 1
- 4-nitrotoluene degradation I: 1, 1
- (-)-dehydrodiconiferyl alcohol degradation: 1, 1
- protocatechuate degradation II (ortho-cleavage pathway): 1, 1
- nylon-6 oligomer degradation: 1, 1
- 2,5-xylenol and 3,5-xylenol degradation: 1, 2
- mimosine biosynthesis: 1, 2
- L-arginine degradation II (AST pathway): 1, 1
- 4-amino-2-methyl-5-diphosphomethylpyrimidine biosynthesis: 1, 1
- leukotriene biosynthesis: 1, 2
- gliotoxin biosynthesis: 1, 2
- peptido-conjugates in tissue regeneration biosynthesis: 1, 2
- arachidonate metabolites biosynthesis: 1, 2
- adenosylcobinamide-GDP biosynthesis from cobyrinate a,c-diamide: 1, 1
- cyclohexanol degradation: 1, 1
- clavulanate biosynthesis: 1, 2
- 4-aminobenzoate biosynthesis II: 1, 1
- PYR-TO-BUT-NADPH: 1, 1
- two-component alkanesulfonate monooxygenase: 1, 1
- bacterial bioluminescence: 1, 1
- pyoverdine I biosynthesis: 1, 1
- rhizobactin 1021 biosynthesis: 1, 1
- ectoine degradation: 1, 1
- baumannoferrin biosynthesis: 1, 1
- mycobactin biosynthesis: 1, 2
- fatty acid biosynthesis (plant mitochondria): 1, 2
- mupirocin biosynthesis: 1, 2
- bryostatin biosynthesis: 1, 2
- pederin biosynthesis: 1, 2
- PWY-8438: 1, 2
- L-glutamate biosynthesis V: 1, 1
- photosynthesis light reactions: 1, 1
- NADPH to cytochrome c oxidase via plastocyanin: 1, 1
- PYR-ACCOA-FROX: 1, 1
- acyl carrier protein metabolism: 1, 1
- acyl carrier protein activation: 1, 1
- petrobactin biosynthesis: 1, 1
- NADH to cytochrome bo oxidase electron transfer II: 1, 3
- nitrate reduction VIIIb (dissimilatory): 1, 3
- aerobic respiration II (cytochrome c) (yeast): 1, 3
- menaquinol-4 biosynthesis II: 1, 3
- starch degradation IV: 1, 2
- L-selenocysteine biosynthesis I (bacteria): 1, 1
- L-selenocysteine biosynthesis II (archaea and eukaryotes): 1, 1
- queuosine biosynthesis: 1, 1
- queuosine biosynthesis III (queuosine salvage): 1, 1
- L-cysteine biosynthesis II (tRNA-dependent): 1, 1
- galactolipid biosynthesis I: 1, 1
- galactolipid biosynthesis II: 1, 1
- gala-series glycosphingolipids biosynthesis: 1, 1
- alpha-diglucosyldiacylglycerol biosynthesis: 1, 1
- tetrapyrrole biosynthesis I (from glutamate): 1, 1
- polymyxin resistance: 1, 2
- L-ascorbate biosynthesis I (L-galactose pathway): 1, 1
- nicotinate degradation III: 1, 1
- Escherichia coli serotype O:86 O antigen biosynthesis: 1, 1
- Salmonella enterica serotype O:13 O antigen biosynthesis: 1, 1
- Escherichia coli serotype O:127 O antigen biosynthesis: 1, 1
- enterobacterial common antigen biosynthesis: 1, 1
- H. pylori 26695 O-antigen biosynthesis: 1, 1
- Escherichia coli serotype O:104 O antigen biosynthesis: 1, 1
- Escherichia coli serotype O:9a O antigen biosynthesis: 1, 1
- Escherichia coli serotype O:77/Salmonella enterica serotype O:6,14 O antigen biosynthesis: 1, 1
- Salmonella enterica serotype O:18 O antigen biosynthesis: 1, 1
- Salmonella enterica serotype O:6,7 O antigen biosynthesis: 1, 1
- Escherichia coli serotype O:15 O antigen biosynthesis: 1, 1
- Escherichia coli serotype O:7 O antigen biosynthesis: 1, 1
- Escherichia coli serotype O:8 O antigen biosynthesis: 1, 1
- Escherichia coli serotype O:55/Salmonella enterica serotype O:50 O antigen biosynthesis: 1, 1
- Escherichia coli serotype O:56 O antigen biosynthesis: 1, 1
- Escherichia coli serotype O:107 O antigen biosynthesis: 1, 1
- Escherichia coli serotype O:117 O antigen biosynthesis: 1, 1
- Escherichia coli serotype O:111/Salmonella enterica serotype O:35 O antigen biosynthesis: 1, 1
- Escherichia coli serotype O:128 O antigen biosynthesis: 1, 1
- Escherichia coli serotype O:157/Salmonella enterica serotype O:30 O antigen biosynthesis: 1, 1
- Escherichia coli serotype O:152 O antigen biosynthesis: 1, 1
- Shigella boydii serotype 6 O antigen biosynthesis: 1, 1
- Escherichia coli serotype O:169 O antigen biosynthesis: 1, 1
- Escherichia coli serotype O:183/Shigella boydii serotype O:10 O antigen biosynthesis: 1, 1
- Escherichia coli serotype O:21/Salmonella enterica serotype O:38 O antigen biosynthesis: 1, 1
- Salmonella enterica serotype O:39 O antigen biosynthesis: 1, 1
- Escherichia coli serotype O:71/Salmonella enterica serotype O:28ac O antigen biosynthesis: 1, 1
- Escherichia coli serotype O:51/Salmonella enterica serotype O:57 O antigen biosynthesis: 1, 1
- Escherichia coli serotype O:177 O antigen biosynthesis: 1, 1
- Escherichia coli serotype O:9 O antigen biosynthesis: 1, 1
- Escherichia coli serotype O:2 O antigen biosynthesis: 1, 1
- Escherichia coli serotype O:50 O antigen biosynthesis: 1, 1
- Escherichia coli serotype O:149/Shigella boydii serotype O1 O antigen biosynthesis: 1, 1
- Escherichia coli serotype O:52 O antigen biosynthesis: 1, 1
- Escherichia coli serotype O:49 O antigen biosynthesis: 1, 1
- 2-O-alpha-mannosyl-D-glycerate degradation: 1, 2
- pyruvate to cytochrome bo oxidase electron transfer: 1, 2
- acetoin degradation: 1, 1
- all-trans-decaprenyl diphosphate biosynthesis: 1, 1
- L-malate degradation I: 1, 1
- 4-toluenecarboxylate degradation: 1, 2
- peptidoglycan cross-bridge biosynthesis I (S. aureus): 1, 1
- peptidoglycan cross-bridge biosynthesis III (Enterococcus faecalis): 1, 1
- L-homomethionine biosynthesis: 1, 1
- dimethylsulfoniopropanoate biosynthesis III (algae and phytoplankton): 1, 1
- trans-4-hydroxy-L-proline degradation I: 1, 1
- L-sorbose degradation: 1, 1
- D-sorbitol degradation II: 1, 1
- conversion of succinate to propanoate: 1, 1
- crotonyl-CoA/ethylmalonyl-CoA/hydroxybutyryl-CoA cycle (engineered): 1, 1
- succinate fermentation to butanoate: 1, 1
- INULIN-DEGRADATION: 1, 3
- sulfoquinovose degradation I: 1, 1
- sulfoquinovose degradation VI: 1, 1
- (1,4)-beta-D-xylan degradation: 1, 1

Biomass reaction Bacterial Gram-positive biomass reaction: 36.5027 H2O + 0.0051655 TPP + 0.0051655 Riboflavin + 41.3099 ATP + 0.0051655 NAD + 0.302882 L-Glutamate + 0.302882 L-Glutamine + 0.0051655 GSH + 0.0051655 NADP + 0.0051655 CoA + 0.0434227 UTP + 0.0051655 FAD + 0.0051655 Pyridoxal phosphate + 0.131708 L-Methionine + 0.0051655 S-Adenosyl-L-methionine + 0.25153 L-Serine + 0.310489 L-Alanine + 0.065235 GTP + 0.172124 L-Aspartate + 0.475006 Glycine + 0.37563 L-Lysine + 0.172124 L-Asparagine + 0.00729445 Sulfate + 0.224427 L-Arginine + 0.0401912 CTP + 0.063239 L-Tryptophan + 0.204457 L-Phenylalanine + 0.128855 L-Tyrosine + 0.0660919 L-Cysteine + 0.0051655 Tetrahydrofolate + 0.0051655 10-Formyltetrahydrofolate + 0.216819 L-Threonine + 0.403208 L-Leucine + 0.0142772 dATP + 0.0051655 Putrescine + 0.0950963 L-Histidine + 0.357086 L-Valine + 0.0277901 dGTP + 0.0142772 TTP + 0.313818 L-Isoleucine + 0.0277901 dCTP + 0.00189232 Bactoprenyl diphosphate + 0.0051655 Heme + 0.00729445 Mn2+ + 0.00729445 Zn2+ + 0.186864 L-Proline + 0.00729445 Co2+ + 0.0051655 Spermidine + 0.00729445 fe3 + 0.0051655 ACP + 0.00729445 Ca2+ + 0.00729445 Cu2+ + 0.00729445 Fe2+ + 0.00729445 K+ + 0.00729445 Cl- + 0.00729445 Mg + 0.00189232 glycerol teichoic acid (n=45), linked, unsubstituted + 0.00189232 glycerol teichoic acid (n=45), linked, glucose substituted + 0.00189232 glycerol teichoic acid (n=45), linked, D-ala substituted + 0.00189232 Stearoyllipoteichoic acid (n=24), linked, unsubstituted + 0.00189232 Isoheptadecanoyllipoteichoic acid (n=24), linked, unsubstituted + 0.00189232 Anteisoheptadecanoyllipoteichoic acid (n=24), linked, unsubstituted + 0.0051655 5-Methyltetrahydrofolate + 0.0051655 Calomide + 0.0051655 Siroheme + 0.00868943 Phosphatidylglycerol dioctadecanoyl + 0.00868943 Stearoylcardiolipin (B. subtilis) + 0.00868943 Diisoheptadecanoylphosphatidylglycerol + 0.00868943 Isoheptadecanoylcardiolipin (B. subtilis) + 0.00868943 Dianteisoheptadecanoylphosphatidylglycerol + 0.00868943 Anteisoheptadecanoylcardiolipin (B. subtilis) + 0.00868943 phosphatidylethanolamine dioctadecanoyl + 0.00868943 Dianteisoheptadecanoylphosphatidylethanolamine + 0.00868943 Diisoheptadecanoylphosphatidylethanolamine + 0.00189232 tcam + 0.00189232 Peptidoglycan polymer (n subunits) + 0.00189232 Stearoyllipoteichoic acid (n=24), linked, glucose substituted + 0.00189232 Isoheptadecanoyllipoteichoic acid (n=24), linked, glucose substituted + 0.00189232 Anteisoheptadecanoyllipoteichoic acid (n=24), linked, glucose substituted + 0.00189232 Stearoyllipoteichoic acid (n=24), linked, N-acetyl-D-glucosamine + 0.00189232 Isoheptadecanoyllipoteichoic acid (n=24), linked, N-acetyl-D-glucosamine + 0.00189232 Anteisoheptadecanoyllipoteichoic acid (n=24), linked, N-acetyl-D-glucosamine + 0.00189232 Stearoyllipoteichoic acid (n=24), linked, D-alanine substituted + 0.00189232 Isoheptadecanoyllipoteichoic acid (n=24), linked, D-alanine substituted + 0.00189232 Anteisoheptadecanoyllipoteichoic acid (n=24), linked, D-alanine substituted => 0.285899 PPi + 41.2497 Phosphate + 41.257 H+ + 41.257 ADP + 0.0051655 apo-ACP + 0.00756929 Peptidoglycan polymer (n-1 subunits) + 0.0051655 Dimethylbenzimidazole + 0.0051655 Cobinamide + Biomass